A KEGG organism pathway
Organism: Vibrio vulnificus MO6-24/O (Prokaryotes > Bacteria > other Gammaproteobacteria > Vibrio)
Derived from the reference map by orthology, which does not show that the pathway is active here.
Only part of this genome's gene assignments is listed here.

## Reactions
- Daidzin => Daidzein. Daidzin + H2O <=> Daidzein + beta-D-Glucose (R13051, EC 3.2.1.21). Catalysed by beta-glucosidase: VVMO6_03115; beta-glucosidase: VVMO6_03098.
- Genistin => Genistein. Genistin + H2O <=> Genistein + beta-D-Glucose (R13052, EC 3.2.1.21). Catalysed by beta-glucosidase: VVMO6_03115; beta-glucosidase: VVMO6_03098.
- Isoquercitrin => Quercetin. Isoquercitrin + H2O <=> Quercetin + beta-D-Glucose (R13065, EC 3.2.1.21). Catalysed by beta-glucosidase: VVMO6_03115; beta-glucosidase: VVMO6_03098.
- Naringenin 7-O-beta-D-glucoside => Naringenin. Naringenin 7-O-beta-D-glucoside + H2O <=> Naringenin + beta-D-Glucose (R13081, EC 3.2.1.21). Catalysed by beta-glucosidase: VVMO6_03115; beta-glucosidase: VVMO6_03098.

Name of this pathway: Degradation of flavonoids - Vibrio vulnificus MO6-24/O
KEGG pathway vvm00946
Class: Metabolism > Biosynthesis of other secondary metabolites
